The Consensus Genome-Scale Metabolic Model of Yeast (hongzhonglu/digital_cell_course): C5-branched dibasic acid metabolism
Organism: Saccharomyces cerevisiae S288C
4 reactions and 3 genes.

1. itaconate-CoA ligase (ADP-forming) (r_0668), EC 6.2.1.5
   ATP + CoA + itaconate <=> ADP + itaconyl-CoA + phosphate  (mitochondrion)
   Genes: LSC2 [YGR244C] and LSC1 [YOR142W]
   Evidence: PMID 9874242
   KEGG R02404; MetaNetX MNXR100884

2. spontaneous cis-aconitate(3-) to trans-aconitate (r_1008)
   cis-aconitate <=> trans-aconitate  (mitochondrion)
   Evidence: PMID 11329290
   KEGG R02244; MetaNetX MNXR95382

3. spontaneous cis-aconitate(3-) to trans-aconitate (r_1009)
   cis-aconitate <=> trans-aconitate  (cytoplasm)
   Evidence: PMID 11329290
   KEGG R02244; MetaNetX MNXR95382

4. 4-hydroxy-4-methyl-2-oxoglutarate pyruvate-lyase (pyruvate-forming) (r_4184), EC 4.1.3.17, 4.1.1.3
   4-hydroxy-4-methyl-2-oxoglutarate <=> 2 pyruvate  (cytoplasm)
   Genes: YER010C
   KEGG R00008; MetaNetX MNXR106336
   Note: added after new annotation (PR #142)

Genes: LSC2, LSC1, YER010C